# Biosynthesis of secondary metabolites - Achromobacter sp. JD417 (part 1 of 2)
KEGG pathway achj01110
Organism: Achromobacter sp. JD417 (Prokaryotes > Bacteria > Betaproteobacteria > Achromobacter)
Derived from the reference map by orthology, which does not show that the pathway is active here.
Only part of this genome's gene assignments is listed here.
Class: Pathway map

[Heme biosynthesis, plants and bacteria, glutamate => heme (module M00121, complete in this genome)]
Step 1: L-Glutamate <=> L-Glutamyl-tRNA(Glu). tRNA(Glu) + L-Glutamate + ATP <=> L-Glutamyl-tRNA(Glu) + Diphosphate + AMP (R05578, EC 6.1.1.17). Catalysed by glutamyl-tRNA synthetase: gltX (LN047_03025).
Step 2: L-Glutamyl-tRNA(Glu) <=> (S)-4-Amino-5-oxopentanoate. L-Glutamyl-tRNA(Glu) + NADPH + H+ <=> (S)-4-Amino-5-oxopentanoate + tRNA(Glu) + NADP+ (R04109, EC 1.2.1.70). Catalysed by glutamyl-tRNA reductase: hemA (LN047_26385).
Step 3: (S)-4-Amino-5-oxopentanoate <=> 5-Aminolevulinate. 5-Aminolevulinate <=> (S)-4-Amino-5-oxopentanoate (R02272, EC 5.4.3.8). Catalysed by glutamate-1-semialdehyde 2,1-aminomutase: hemL (LN047_02795).
Step 4: 5-Aminolevulinate <=> Porphobilinogen. 2 5-Aminolevulinate <=> Porphobilinogen + 2 H2O (R00036, EC 4.2.1.24). Catalysed by porphobilinogen synthase: hemB (LN047_28040).
Step 5: Porphobilinogen <=> Hydroxymethylbilane. 4 Porphobilinogen + H2O <=> Hydroxymethylbilane + 4 Ammonia (R00084, EC 2.5.1.61). Catalysed by hydroxymethylbilane synthase: hemC (LN047_07980).
Step 6: Hydroxymethylbilane <=> Uroporphyrinogen III. Reaction R03165.
Step 7: Uroporphyrinogen III <=> Coproporphyrinogen III. Uroporphyrinogen III <=> Coproporphyrinogen III + 4 CO2 (R03197, EC 4.1.1.37). Catalysed by uroporphyrinogen decarboxylase: hemE (LN047_02010).
Step 8: Coproporphyrinogen III <=> Protoporphyrinogen IX. Coproporphyrinogen III + Oxygen <=> Protoporphyrinogen IX + 2 CO2 + 2 H2O (R03220, EC 1.3.3.3). Catalysed by coproporphyrinogen III oxidase: hemF (LN047_08700). Alternatively: Coproporphyrinogen III + 2 S-Adenosyl-L-methionine <=> Protoporphyrinogen IX + 2 CO2 + 2 L-Methionine + 2 5'-Deoxyadenosine (R06895, EC 1.3.98.3). Catalysed by oxygen-independent coproporphyrinogen III oxidase: hemN (LN047_09425).
Step 9: Protoporphyrinogen IX => Protoporphyrin. Reaction R03222 or R09489 or R12605.
Step 10: Protoporphyrin <=> Heme. Protoporphyrin + Fe2+ <=> Heme + 2 H+ (R00310, EC 4.98.1.1). Catalysed by protoporphyrin/coproporphyrin ferrochelatase: hemH (LN047_05280).

[Valine/isoleucine biosynthesis, pyruvate => valine / 2-oxobutanoate => isoleucine (module M00019, complete in this genome)]
Step 1: Pyruvate <=> (S)-2-Acetolactate. (S)-2-Acetolactate + CO2 <=> 2 Pyruvate (R00226, EC 2.2.1.6). Catalysed by acetolactate synthase I/II/III large subunit: LN047_05615, LN047_21645; acetolactate synthase I/III small subunit: ilvN (LN047_05620).
Step 2: (S)-2-Acetolactate <=> 3-Hydroxy-3-methyl-2-oxobutanoic acid (R05071, EC 1.1.1.86). Catalysed by ketol-acid reductoisomerase: ilvC (LN047_05625).
Step 3: 3-Hydroxy-3-methyl-2-oxobutanoic acid <=> (R)-2,3-Dihydroxy-3-methylbutanoate. (R)-2,3-Dihydroxy-3-methylbutanoate + NADP+ <=> 3-Hydroxy-3-methyl-2-oxobutanoic acid + NADPH + H+ (R04440, EC 1.1.1.86). Catalysed by ketol-acid reductoisomerase: ilvC.
* Alternative to steps 2-3: (S)-2-Acetolactate => (R)-2,3-Dihydroxy-3-methylbutanoate. (R)-2,3-Dihydroxy-3-methylbutanoate + NADP+ <=> (S)-2-Acetolactate + NADPH + H+ (R04439, EC 1.1.1.86). Catalysed by ketol-acid reductoisomerase: ilvC.
Step 4: (R)-2,3-Dihydroxy-3-methylbutanoate <=> 3-Methyl-2-oxobutanoic acid. (R)-2,3-Dihydroxy-3-methylbutanoate <=> 3-Methyl-2-oxobutanoic acid + H2O (R04441, EC 4.2.1.9). Catalysed by dihydroxy-acid dehydratase: ilvD (LN047_03585), ilvD (LN047_26170).
Step 5: 3-Methyl-2-oxobutanoic acid <=> L-Valine. Reaction R01214.
Step 6: New starting compound: 2-Oxobutanoate <=> (S)-2-Aceto-2-hydroxybutanoate. Pyruvate + 2-Oxobutanoate <=> (S)-2-Aceto-2-hydroxybutanoate + CO2 (R08648, EC 2.2.1.6). Catalysed by acetolactate synthase I/II/III large subunit: LN047_05615, LN047_21645; acetolactate synthase I/III small subunit: ilvN.
Step 7: (S)-2-Aceto-2-hydroxybutanoate <=> (R)-3-Hydroxy-3-methyl-2-oxopentanoate (R05069, EC 1.1.1.86). Catalysed by ketol-acid reductoisomerase: ilvC.
Step 8: (R)-3-Hydroxy-3-methyl-2-oxopentanoate <=> (R)-2,3-Dihydroxy-3-methylpentanoate. (R)-2,3-Dihydroxy-3-methylpentanoate + NADP+ <=> (R)-3-Hydroxy-3-methyl-2-oxopentanoate + NADPH + H+ (R05068, EC 1.1.1.86). Catalysed by ketol-acid reductoisomerase: ilvC.
Step 9: (R)-2,3-Dihydroxy-3-methylpentanoate <=> (S)-3-Methyl-2-oxopentanoic acid. (R)-2,3-Dihydroxy-3-methylpentanoate <=> (S)-3-Methyl-2-oxopentanoic acid + H2O (R05070, EC 4.2.1.9). Catalysed by dihydroxy-acid dehydratase: ilvD.
Step 10: (S)-3-Methyl-2-oxopentanoic acid <=> L-Isoleucine. Reaction R02199.

[Histidine biosynthesis, PRPP => histidine (module M00026, complete in this genome)]
Step 1: 5-Phospho-alpha-D-ribose 1-diphosphate <=> 1-(5-Phospho-D-ribosyl)-ATP. 1-(5-Phospho-D-ribosyl)-ATP + Diphosphate <=> ATP + 5-Phospho-alpha-D-ribose 1-diphosphate (R01071, EC 2.4.2.17). Catalysed by ATP phosphoribosyltransferase: hisG (LN047_00920).
Step 2: 1-(5-Phospho-D-ribosyl)-ATP <=> Phosphoribosyl-AMP. Reaction R04035.
Step 3: Phosphoribosyl-AMP <=> 5-(5-Phospho-D-ribosylaminoformimino)-1-(5-phosphoribosyl)-imidazole-4-carboxamide. Phosphoribosyl-AMP + H2O <=> 5-(5-Phospho-D-ribosylaminoformimino)-1-(5-phosphoribosyl)-imidazole-4-carboxamide (R04037, EC 3.5.4.19). Catalysed by phosphoribosyl-AMP cyclohydrolase: hisI (LN047_00885).
Step 4: 5-(5-Phospho-D-ribosylaminoformimino)-1-(5-phosphoribosyl)-imidazole-4-carboxamide <=> N-(5'-Phospho-D-1'-ribulosylformimino)-5-amino-1-(5''-phospho-D-ribosyl)-4-imidazolecarboxamide. Reaction R04640.
Step 5: N-(5'-Phospho-D-1'-ribulosylformimino)-5-amino-1-(5''-phospho-D-ribosyl)-4-imidazolecarboxamide <=> D-erythro-1-(Imidazol-4-yl)glycerol 3-phosphate. N-(5'-Phospho-D-1'-ribulosylformimino)-5-amino-1-(5''-phospho-D-ribosyl)-4-imidazolecarboxamide + L-Glutamine <=> D-erythro-1-(Imidazol-4-yl)glycerol 3-phosphate + 1-(5'-Phosphoribosyl)-5-amino-4-imidazolecarboxamide + L-Glutamate (R04558, EC 4.3.2.10). Catalysed by imidazole glycerol-phosphate synthase subunit HisF: hisF (LN047_00890); imidazole glycerol-phosphate synthase subunit HisH: hisH (LN047_00900).
Step 6: D-erythro-1-(Imidazol-4-yl)glycerol 3-phosphate <=> 3-(Imidazol-4-yl)-2-oxopropyl phosphate. Reaction R03457.
Step 7: 3-(Imidazol-4-yl)-2-oxopropyl phosphate <=> L-Histidinol phosphate. L-Histidinol phosphate + 2-Oxoglutarate <=> 3-(Imidazol-4-yl)-2-oxopropyl phosphate + L-Glutamate (R03243, EC 2.6.1.9). Catalysed by histidinol-phosphate aminotransferase: hisC (LN047_00910), hisC (LN047_07285), hisC (LN047_09015).
Step 8: L-Histidinol phosphate <=> L-Histidinol. L-Histidinol phosphate + H2O <=> L-Histidinol + Orthophosphate (R03013, EC 3.1.3.15). Catalysed by histidinol-phosphatase: hisN (LN047_28395).
Step 9: L-Histidinol <=> L-Histidinal. L-Histidinol + NAD+ <=> L-Histidinal + NADH + H+ (R03012, EC 1.1.1.23). Catalysed by histidinol dehydrogenase: hisD (LN047_00915).
Step 10: L-Histidinal <=> L-Histidine. L-Histidinal + H2O + NAD+ <=> L-Histidine + NADH + H+ (R01163, EC 1.1.1.23). Catalysed by histidinol dehydrogenase: hisD.

[Shikimate pathway, phosphoenolpyruvate + erythrose-4P => chorismate (module M00022, complete in this genome)]
Step 1: Phosphoenolpyruvate + D-Erythrose 4-phosphate <=> 2-Dehydro-3-deoxy-D-arabino-heptonate 7-phosphate. Reaction R01826.
Step 2: 2-Dehydro-3-deoxy-D-arabino-heptonate 7-phosphate <=> 3-Dehydroquinate. 2-Dehydro-3-deoxy-D-arabino-heptonate 7-phosphate <=> 3-Dehydroquinate + Orthophosphate (R03083, EC 4.2.3.4). Catalysed by 3-dehydroquinate synthase: aroB (LN047_27990).
Step 3: 3-Dehydroquinate <=> 3-Dehydroshikimate. 3-Dehydroquinate <=> 3-Dehydroshikimate + H2O (R03084, EC 4.2.1.10). Catalysed by 3-dehydroquinate dehydratase II: aroQ (LN047_02910).
Step 4: 3-Dehydroshikimate <=> Shikimate. Shikimate + NADP+ <=> 3-Dehydroshikimate + NADPH + H+ (R02413, EC 1.1.1.25). Catalysed by shikimate dehydrogenase: aroE (LN047_02855).
Step 5: Shikimate <=> Shikimate 3-phosphate. Reaction R02412.
Step 6: Shikimate 3-phosphate <=> 5-O-(1-Carboxyvinyl)-3-phosphoshikimate. Phosphoenolpyruvate + Shikimate 3-phosphate <=> Orthophosphate + 5-O-(1-Carboxyvinyl)-3-phosphoshikimate (R03460, EC 2.5.1.19). Catalysed by 3-phosphoshikimate 1-carboxyvinyltransferase: aroA (LN047_07295).
Step 7: 5-O-(1-Carboxyvinyl)-3-phosphoshikimate <=> Chorismate. 5-O-(1-Carboxyvinyl)-3-phosphoshikimate <=> Chorismate + Orthophosphate (R01714, EC 4.2.3.5). Catalysed by chorismate synthase: aroC (LN047_09200).

[Glyoxylate cycle (module M00012, complete in this genome)]
Step 1: Acetyl-CoA + Oxaloacetate <=> Citrate. Citrate + CoA <=> Acetyl-CoA + H2O + Oxaloacetate (R00351, EC 2.3.3.5). Catalysed by 2-methylcitrate synthase: prpC (LN047_06860).
Step 2: Citrate <=> cis-Aconitate. Citrate <=> cis-Aconitate + H2O (R01325, EC 4.2.1.3). Catalysed by aconitate hydratase 2 / 2-methylisocitrate dehydratase: acnB (LN047_17925); aconitate hydratase A / 2-methylisocitrate dehydratase: acnA (LN047_17950), acnA (LN047_19610).
Step 3: cis-Aconitate <=> Isocitrate. Isocitrate <=> cis-Aconitate + H2O (R01900, EC 4.2.1.3). Catalysed by aconitate hydratase 2 / 2-methylisocitrate dehydratase: acnB; aconitate hydratase A / 2-methylisocitrate dehydratase: acnA.
Step 4: Isocitrate <=> Glyoxylate. Isocitrate <=> Succinate + Glyoxylate (R00479, EC 4.1.3.1). Catalysed by isocitrate/methylisocitrate lyase: aceA (LN047_17670).
Step 5: Acetyl-CoA + Glyoxylate => (S)-Malate. Reaction R00472 or R00473 then R10612.
Step 6: (S)-Malate <=> Oxaloacetate. (S)-Malate + NAD+ <=> Oxaloacetate + NADH + H+ (R00342, EC 1.1.1.37). Catalysed by malate dehydrogenase: LN047_06870.

[Tryptophan biosynthesis, chorismate => tryptophan (module M00023, complete in this genome)]
Step 1: Chorismate <=> Anthranilate. Chorismate + Ammonia <=> Anthranilate + Pyruvate + H2O (R00985, EC 4.1.3.27). Catalysed by anthranilate synthase component I: trpE (LN047_01865); anthranilate synthase component II: LN047_01860. Alternatively: Chorismate + L-Glutamine <=> Anthranilate + Pyruvate + L-Glutamate (R00986, EC 4.1.3.27). Catalysed by anthranilate synthase component I: trpE; anthranilate synthase component II: LN047_01860.
Step 2: Anthranilate <=> N-(5-Phospho-D-ribosyl)anthranilate. Reaction R01073.
Step 3: N-(5-Phospho-D-ribosyl)anthranilate <=> 1-(2-Carboxyphenylamino)-1-deoxy-D-ribulose 5-phosphate. Reaction R03509.
Step 4: 1-(2-Carboxyphenylamino)-1-deoxy-D-ribulose 5-phosphate <=> Indoleglycerol phosphate. Reaction R03508.
Step 5: Indoleglycerol phosphate <=> L-Tryptophan. L-Serine + Indoleglycerol phosphate <=> L-Tryptophan + D-Glyceraldehyde 3-phosphate + H2O (R02722, EC 4.2.1.20). Catalysed by tryptophan synthase alpha chain: trpA (LN047_06405).

[Phenylalanine biosynthesis, chorismate => phenylpyruvate => phenylalanine (module M00024, complete in this genome)]
Step 1: Chorismate <=> Prephenate (R01715, EC 5.4.99.5). Catalysed by chorismate mutase / prephenate dehydratase: pheA (LN047_07280).
Step 2: Prephenate <=> Phenylpyruvate. Prephenate <=> Phenylpyruvate + H2O + CO2 (R01373, EC 4.2.1.51). Catalysed by chorismate mutase / prephenate dehydratase: pheA.
Step 3: Phenylpyruvate <=> L-Phenylalanine. L-Phenylalanine + 2-Oxoglutarate <=> Phenylpyruvate + L-Glutamate (R00694, EC 2.6.1.1, 2.6.1.9). Catalysed by aspartate aminotransferase: LN047_12230, LN047_25620; histidinol-phosphate aminotransferase: hisC.

[Leucine biosynthesis, 2-oxoisovalerate => 2-oxoisocaproate (module M00432, complete in this genome)]
Step 1: 3-Methyl-2-oxobutanoic acid + Acetyl-CoA <=> alpha-Isopropylmalate. alpha-Isopropylmalate + CoA <=> Acetyl-CoA + 3-Methyl-2-oxobutanoic acid + H2O (R01213, EC 2.3.3.13). Catalysed by 2-isopropylmalate synthase: leuA (LN047_00660).
Step 2: alpha-Isopropylmalate <=> (2R,3S)-3-Isopropylmalate. alpha-Isopropylmalate <=> 2-Isopropylmaleate + H2O (R03968, EC 4.2.1.33). Catalysed by 3-isopropylmalate/(R)-2-methylmalate dehydratase large subunit: leuC (LN047_09250). Then: (2R,3S)-3-Isopropylmalate <=> 2-Isopropylmaleate + H2O (R04001, EC 4.2.1.33). Catalysed by 3-isopropylmalate/(R)-2-methylmalate dehydratase large subunit: leuC.
Step 3: (2R,3S)-3-Isopropylmalate => 4-Methyl-2-oxopentanoate. Reaction R04426 then R01652.

[dTDP-L-Rha biosynthesis, Glc-1P => dTDP-L-Rha (module M00793, complete in this genome)]
Step 1: D-Glucose 1-phosphate <=> dTDP-glucose. Reaction R02328.
Step 2: dTDP-glucose <=> dTDP-4-oxo-6-deoxy-D-glucose. dTDP-glucose <=> dTDP-4-oxo-6-deoxy-D-glucose + H2O (R06513, EC 4.2.1.46). Catalysed by dTDP-glucose 4,6-dehydratase: rfbB (LN047_27765).
Step 3: dTDP-4-oxo-6-deoxy-D-glucose <=> dTDP-4-dehydro-beta-L-rhamnose (R06514, EC 5.1.3.13). Catalysed by dTDP-4-dehydrorhamnose 3,5-epimerase: rfbC (LN047_27755).
Step 4: dTDP-4-dehydro-beta-L-rhamnose <=> dTDP-L-rhamnose. Reaction R02777.

[Siroheme biosynthesis, glutamyl-tRNA => siroheme (module M00846, partly present)]
Step 1: L-Glutamyl-tRNA(Glu) <=> (S)-4-Amino-5-oxopentanoate. Reaction R04109 (hemA), as in step 2 of module M00121.
Step 2: (S)-4-Amino-5-oxopentanoate <=> 5-Aminolevulinate. Reaction R02272 (hemL), as in step 3 of module M00121.
Step 3: 5-Aminolevulinate <=> Porphobilinogen. Reaction R00036 (hemB), as in step 4 of module M00121.
Step 4: Porphobilinogen <=> Hydroxymethylbilane. Reaction R00084 (hemC), as in step 5 of module M00121.
Step 5: Hydroxymethylbilane <=> Uroporphyrinogen III. Reaction R03165.
Step 6: Uroporphyrinogen III <=> Precorrin 2. 2 S-Adenosyl-L-methionine + Uroporphyrinogen III <=> 2 S-Adenosyl-L-homocysteine + Precorrin 2 (R03194, EC 2.1.1.107). Catalysed by uroporphyrin-III C-methyltransferase / precorrin-2 dehydrogenase / sirohydrochlorin ferrochelatase: cysG (LN047_21990); uroporphyrin-III C-methyltransferase: cobA (LN047_16085).
Step 7: Precorrin 2 <=> Sirohydrochlorin. Precorrin 2 + NAD+ <=> Sirohydrochlorin + NADH + H+ (R03947, EC 1.3.1.76). Catalysed by uroporphyrin-III C-methyltransferase / precorrin-2 dehydrogenase / sirohydrochlorin ferrochelatase: cysG.
Step 8: Sirohydrochlorin <=> Siroheme. Siroheme + 2 H+ <=> Fe2+ + Sirohydrochlorin (R02864, EC 4.99.1.4). Catalysed by uroporphyrin-III C-methyltransferase / precorrin-2 dehydrogenase / sirohydrochlorin ferrochelatase: cysG.

[Lysine biosynthesis, DAP aminotransferase pathway, aspartate => lysine (module M00527, partly present)]
Step 1: L-Aspartate <=> 4-Phospho-L-aspartate. Reaction R00480.
Step 2: 4-Phospho-L-aspartate <=> L-Aspartate 4-semialdehyde. L-Aspartate 4-semialdehyde + Orthophosphate + NADP+ <=> 4-Phospho-L-aspartate + NADPH + H+ (R02291, EC 1.2.1.11). Catalysed by aspartate-semialdehyde dehydrogenase: asd (LN047_09265).
Step 3: L-Aspartate 4-semialdehyde <=> (2S,4S)-4-Hydroxy-2,3,4,5-tetrahydrodipicolinate. Reaction R10147.
Step 4: (2S,4S)-4-Hydroxy-2,3,4,5-tetrahydrodipicolinate <=> 2,3,4,5-Tetrahydrodipicolinate. 2,3,4,5-Tetrahydrodipicolinate + NAD+ + H2O <=> (2S,4S)-4-Hydroxy-2,3,4,5-tetrahydrodipicolinate + NADH + H+ (R04198, EC 1.17.1.8). Catalysed by 4-hydroxy-tetrahydrodipicolinate reductase: dapB (LN047_05250). Alternatively: 2,3,4,5-Tetrahydrodipicolinate + NADP+ + H2O <=> (2S,4S)-4-Hydroxy-2,3,4,5-tetrahydrodipicolinate + NADPH + H+ (R04199, EC 1.17.1.8). Catalysed by 4-hydroxy-tetrahydrodipicolinate reductase: dapB.
Step 5: 2,3,4,5-Tetrahydrodipicolinate <=> LL-2,6-Diaminoheptanedioate. Reaction R07613.
Step 6: LL-2,6-Diaminoheptanedioate <=> meso-2,6-Diaminoheptanedioate (R02735, EC 5.1.1.7). Catalysed by diaminopimelate epimerase: dapF (LN047_27495).
Step 7: meso-2,6-Diaminoheptanedioate <=> L-Lysine. meso-2,6-Diaminoheptanedioate <=> L-Lysine + CO2 (R00451, EC 4.1.1.20). Catalysed by diaminopimelate decarboxylase: lysA (LN047_16920), lysA (LN047_28015).

[C5 isoprenoid biosynthesis, non-mevalonate pathway (module M00096, partly present)]
Step 1: D-Glyceraldehyde 3-phosphate + Pyruvate <=> 1-Deoxy-D-xylulose 5-phosphate. Pyruvate + D-Glyceraldehyde 3-phosphate <=> 1-Deoxy-D-xylulose 5-phosphate + CO2 (R05636, EC 2.2.1.7). Catalysed by 1-deoxy-D-xylulose-5-phosphate synthase: dxs (LN047_07765).
Step 2: 1-Deoxy-D-xylulose 5-phosphate <=> 2-C-Methyl-D-erythritol 4-phosphate. Reaction R05688.
Step 3: 2-C-Methyl-D-erythritol 4-phosphate <=> 4-(Cytidine 5'-diphospho)-2-C-methyl-D-erythritol. Reaction R05633.
Step 4: 4-(Cytidine 5'-diphospho)-2-C-methyl-D-erythritol <=> 2-Phospho-4-(cytidine 5'-diphospho)-2-C-methyl-D-erythritol. 4-(Cytidine 5'-diphospho)-2-C-methyl-D-erythritol + ATP <=> 2-Phospho-4-(cytidine 5'-diphospho)-2-C-methyl-D-erythritol + ADP (R05634, EC 2.7.1.148). Catalysed by 4-diphosphocytidyl-2-C-methyl-D-erythritol kinase: ispE (LN047_24325).
Step 5: 2-Phospho-4-(cytidine 5'-diphospho)-2-C-methyl-D-erythritol <=> 2-C-Methyl-D-erythritol 2,4-cyclodiphosphate. 2-Phospho-4-(cytidine 5'-diphospho)-2-C-methyl-D-erythritol <=> 2-C-Methyl-D-erythritol 2,4-cyclodiphosphate + CMP (R05637, EC 4.6.1.12). Catalysed by 2-C-methyl-D-erythritol 2,4-cyclodiphosphate synthase: ispF (LN047_06185).
Step 6: 2-C-Methyl-D-erythritol 2,4-cyclodiphosphate <=> 1-Hydroxy-2-methyl-2-butenyl 4-diphosphate. 2-C-Methyl-D-erythritol 2,4-cyclodiphosphate + 2 Reduced ferredoxin <=> 1-Hydroxy-2-methyl-2-butenyl 4-diphosphate + H2O + 2 Oxidized ferredoxin (R08689, EC 1.17.7.1). Catalysed by (E)-4-hydroxy-3-methylbut-2-enyl-diphosphate synthase: ispG (LN047_08990). Alternatively: 1-Hydroxy-2-methyl-2-butenyl 4-diphosphate + H2O + Oxidized flavodoxin <=> 2-C-Methyl-D-erythritol 2,4-cyclodiphosphate + Reduced flavodoxin (R10859, EC 1.17.7.3). Catalysed by (E)-4-hydroxy-3-methylbut-2-enyl-diphosphate synthase: ispG.
Step 7: 1-Hydroxy-2-methyl-2-butenyl 4-diphosphate <=> Isopentenyl diphosphate. Reaction R05884.
Step 8: Isopentenyl diphosphate <=> Dimethylallyl diphosphate. Reaction R01123.

[Trehalose biosynthesis, D-glucose-1P => trehalose (module M00565, partly present)]
Step 1: D-Glucose 1-phosphate <=> ADP-glucose. Reaction R00948.
Step 2: ADP-glucose <=> Amylose. ADP-glucose + Amylose <=> ADP + Amylose (R02421, EC 2.4.1.21). Catalysed by starch synthase: glgA (LN047_13425).
Step 3: Amylose <=> Starch (R02110, EC 2.4.1.18). Catalysed by 1,4-alpha-glucan branching enzyme: glgB (LN047_13410).
Step 4: Starch <=> Maltodextrin. Starch + n H2O <=> (n+1) Maltodextrin (R11261, EC 3.2.1.68). Catalysed by isoamylase: glgX (LN047_13405).
Step 5: Maltodextrin <=> 1-alpha-D-[(1->4)-alpha-D-Glucosyl](n-1)-alpha-D-glucopyranoside (R01824, EC 5.4.99.15). Catalysed by (1->4)-alpha-D-glucan 1-alpha-D-glucosylmutase: treY (LN047_13390).
Step 6: 1-alpha-D-[(1->4)-alpha-D-Glucosyl](n-1)-alpha-D-glucopyranoside <=> alpha,alpha-Trehalose. 1-alpha-D-[(1->4)-alpha-D-Glucosyl](n-1)-alpha-D-glucopyranoside + H2O <=> alpha,alpha-Trehalose + Maltodextrin (R11256, EC 3.2.1.141). Catalysed by maltooligosyltrehalose trehalohydrolase: treZ (LN047_13400).

[Threonine biosynthesis, aspartate => homoserine => threonine (module M00018, partly present)]
Step 1: L-Aspartate <=> 4-Phospho-L-aspartate. Reaction R00480.
Step 2: 4-Phospho-L-aspartate <=> L-Aspartate 4-semialdehyde. Reaction R02291 (asd), as in step 2 of module M00527.
Step 3: L-Aspartate 4-semialdehyde <=> L-Homoserine. Reaction R01773 or R01775.
Step 4: L-Homoserine <=> O-Phospho-L-homoserine. ATP + L-Homoserine <=> ADP + O-Phospho-L-homoserine (R01771, EC 2.7.1.39). Catalysed by homoserine kinase type II: LN047_09150.
Step 5: O-Phospho-L-homoserine <=> L-Threonine. O-Phospho-L-homoserine + H2O <=> L-Threonine + Orthophosphate (R01466, EC 4.2.3.1). Catalysed by threonine synthase: thrC (LN047_08040).

[Ornithine-ammonia cycle (module M00978, partly present)]
Step 1: Ammonia <=> L-Glutamine. Reaction R00253.
Step 2: L-Glutamine <=> Carbamoyl phosphate. 2 ATP + L-Glutamine + HCO3- + H2O <=> 2 ADP + Orthophosphate + L-Glutamate + Carbamoyl phosphate (R00575, EC 6.3.5.5). Catalysed by carbamoyl-phosphate synthase large subunit: carB (LN047_21425); carbamoyl-phosphate synthase small subunit: carA (LN047_21430).
Step 3: Carbamoyl phosphate <=> L-Citrulline. Carbamoyl phosphate + L-Ornithine <=> Orthophosphate + L-Citrulline (R01398, EC 2.1.3.3). Catalysed by ornithine carbamoyltransferase: argF (LN047_08375).
Step 4: L-Citrulline <=> N-(L-Arginino)succinate. ATP + L-Citrulline + L-Aspartate <=> AMP + Diphosphate + N-(L-Arginino)succinate (R01954, EC 6.3.4.5). Catalysed by argininosuccinate synthase: argG (LN047_08345).
Step 5: N-(L-Arginino)succinate <=> L-Arginine. Reaction R01086.
Step 6: L-Arginine <=> CO2 + Ammonia. Reaction R13308.

[Further reactions]
* Geranylgeranyl diphosphate <=> Prephytoene diphosphate. 2 Geranylgeranyl diphosphate <=> Diphosphate + Prephytoene diphosphate (R02065, EC 2.5.1.32). Catalysed by 15-cis-phytoene synthase: hpnD (LN047_17030).
* Prephytoene diphosphate <=> 15-cis-Phytoene. Prephytoene diphosphate <=> Diphosphate + 15-cis-Phytoene (R04218, EC 2.5.1.32). Catalysed by 15-cis-phytoene synthase: hpnD.
* Glycolate + Oxygen <=> Glyoxylate + Hydrogen peroxide (R00475, EC 1.1.3.15). Catalysed by glycolate dehydrogenase FAD-binding subunit: glcE (LN047_08090); glycolate dehydrogenase iron-sulfur subunit: glcF (LN047_08095).
* Glyoxylate + L-Glutamate <=> 2-Oxoglutarate + Glycine. Glycine + 2-Oxoglutarate <=> Glyoxylate + L-Glutamate (R00372, EC 2.6.1.44). Catalysed by alanine-glyoxylate transaminase / serine-glyoxylate transaminase / serine-pyruvate transaminase: LN047_10585, LN047_12120.
* L-Serine + Glyoxylate <=> Hydroxypyruvate + Glycine (R00588, EC 2.6.1.45). Catalysed by alanine-glyoxylate transaminase / serine-glyoxylate transaminase / serine-pyruvate transaminase: LN047_10585, LN047_12120.
* Hydroxypyruvate <=> D-Glycerate. D-Glycerate + NAD+ <=> Hydroxypyruvate + NADH + H+ (R01388, EC 1.1.1.81). Catalysed by glyoxylate/hydroxypyruvate reductase: LN047_10565.
* Hydroxypyruvate <=> D-Glycerate. D-Glycerate + NADP+ <=> Hydroxypyruvate + NADPH + H+ (R01392, EC 1.1.1.79, 1.1.1.81). Catalysed by glyoxylate/hydroxypyruvate reductase: LN047_10565.
* Glycine <=> Ammonia. Glycine + Tetrahydrofolate + NAD+ <=> 5,10-Methylenetetrahydrofolate + Ammonia + CO2 + NADH + H+ (R01221, EC 1.4.1.27). Catalysed by glycine cleavage system P protein (glycine dehydrogenase): gcvP (LN047_24580); glycine cleavage system T protein (aminomethyltransferase): gcvT (LN047_24590); glycine cleavage system H protein: gcvH (LN047_24585).
* GTP <=> 2,5-Diamino-6-(5-phospho-D-ribosylamino)pyrimidin-4(3H)-one. GTP + 4 H2O <=> Formate + 2,5-Diamino-6-(5-phospho-D-ribosylamino)pyrimidin-4(3H)-one + 2 Orthophosphate (R00425, EC 3.5.4.25). Catalysed by 3,4-dihydroxy 2-butanone 4-phosphate synthase / GTP cyclohydrolase II: ribB (LN047_24210).
* 2,5-Diamino-6-(5-phospho-D-ribosylamino)pyrimidin-4(3H)-one <=> 5-Amino-6-(5'-phosphoribosylamino)uracil. 2,5-Diamino-6-(5-phospho-D-ribosylamino)pyrimidin-4(3H)-one + H2O <=> 5-Amino-6-(5'-phosphoribosylamino)uracil + Ammonia (R03459, EC 3.5.4.26). Catalysed by diaminohydroxyphosphoribosylaminopyrimidine deaminase / 5-amino-6-(5-phosphoribosylamino)uracil reductase: ribD (LN047_03170).
* 5-Amino-6-(5'-phosphoribosylamino)uracil <=> 5-Amino-6-(5'-phospho-D-ribitylamino)uracil. 5-Amino-6-(5'-phospho-D-ribitylamino)uracil + NADP+ <=> 5-Amino-6-(5'-phosphoribosylamino)uracil + NADPH + H+ (R03458, EC 1.1.1.193). Catalysed by diaminohydroxyphosphoribosylaminopyrimidine deaminase / 5-amino-6-(5-phosphoribosylamino)uracil reductase: ribD.
* D-Ribulose 5-phosphate <=> L-3,4-Dihydroxybutan-2-one 4-phosphate. D-Ribulose 5-phosphate <=> L-3,4-Dihydroxybutan-2-one 4-phosphate + Formate (R07281, EC 4.1.99.12). Catalysed by 3,4-dihydroxy 2-butanone 4-phosphate synthase: ribB (LN047_00285); 3,4-dihydroxy 2-butanone 4-phosphate synthase / GTP cyclohydrolase II: ribB.
